De Novo Triacylglycerol Biosynthesis TG(20:0/21:0/18:0) (SMP0158311)

Organism: Bos taurus
Category: Metabolite Pathway / Metabolic
Propagated by homology from SMP0026305

Description
A triglyceride (TG, triacylglycerol, TAG, or triacylglyceride) is an ester derived from glycerol and three fatty acids. Triglycerides are the main constituents of body fat in humans and other animals, as well as vegetable fat. They are also present in the blood to enable the bidirectional transference of adipose fat and blood glucose from the liver, and are a major component of human skin oils. (Wikipedia) De novo biosynthesis of triglycerides is also known as the phosphatidic acid pathway, and it is mainly associated with the liver and adipose tissue. All membrane-localized enzymes are coloured dark green in the image. First, dihydroxyacetone phosphate (or glycerone phosphate) from glycolysis is used by the cytosolic enzyme glycerol-3-phosphate dehydrogenase [NAD(+)] to synthesize sn-glycerol 3-phosphate. Second, the mitochondrial outer membrane enzyme glycerol-3-phosphate acyltransferase esterifies an acyl-group to the sn-1 position of sn-glycerol 3-phosphate to form 1-acyl-sn-glycerol 3-phosphate (lysophosphatidic acid or LPA). The next three steps are localized to the endoplasmic reticulum membrane. The enzyme 1-acyl-sn-glycerol-3-phosphate acyltransferase converts LPA into phosphatidic acid (1,2-diacyl-sn-glycerol 3-phosphate) by esterifying an acyl-group to the sn-2 position of the glycerol backbone. Next, magnesium-dependent phosphatidate phosphatase catalyzes the conversion of phosphatidic acid into diacylglycerol. Last, the enzyme diacylglycerol O-acyltransferase synthesizes triacylglycerol from diacylglycerol and a fatty acyl-CoA.

Reactions among these elements
1. Dihydroxyacetone phosphate + NADH => Glycerol 3-phosphate + NAD; catalyst: Glycerol-3-phosphate dehydrogenase [NAD(+)], cytoplasmic (GPD1)
2. Eicosanoyl-CoA + Glycerol 3-phosphate => Coenzyme A + LysoPA(20:0/0:0); catalyst: Glycerol-3-phosphate acyltransferase (GNPAT)
3. LysoPA(20:0/0:0) + Heneicosanoyl-CoA => Coenzyme A + PA(20:0/21:0); catalyst: 1-Acyl-sn-glycerol-3-phosphate acyltransferase (AGPAT1)
4. PA(20:0/21:0) + Water => DG(20:0/21:0/0:0) + Phosphate; catalyst: Phosphatidate phosphatase
5. DG(20:0/21:0/0:0) + Stearoyl-CoA => TG(20:0/21:0/18:0) + Coenzyme A; catalyst: Diacylglycerol O-acyltransferase

Proteins
Glycerol-3-phosphate dehydrogenase [NAD(+)], cytoplasmic (GPD1, Q5EA88)

Metabolites
Coenzyme A; DG(20:0/21:0/0:0); Dihydroxyacetone phosphate; Eicosanoyl-CoA; Glycerol 3-phosphate; Heneicosanoyl-CoA; Hydrogen Ion; LysoPA(20:0/0:0); NAD; NADH; PA(20:0/21:0); Phosphate; Stearoyl-CoA; TG(20:0/21:0/18:0); Water

References
PMID 16305752, PMID 16276094, PMID 11860120, PMID 19393038, PMID 11827942, PMID 12077321